Model Exported from COBRA Toolbox (hongzhonglu/yeast_GEM_multi_omics_analysis): One carbon pool by folate
Organism: Saccharomyces cerevisiae S288C
3 reactions and 3 genes.

- 5,10-methylenetetrahydrofolate + H+ + NADPH => 5-methyltetrahydrofolate + NADP(+) in the cytoplasm. 5,10-methylenetetrahydrofolate reductase (NADPH), encoded by MET13 [YGL125W] or MET12 [YPL023C]. model.S(601,63) curated (PR #222)
- 5,10-methylenetetrahydrofolate + NADP(+) <=> 5,10-methenyl-THF + NADPH in the cytoplasm. methylenetetrahydrofolate dehydrogenase (NADP), encoded by ADE3 [YGR204W].
- 5,10-methenyl-THF + H2O <=> 10-formyl-THF + H+ in the cytoplasm. methenyltetrahydrofolate cyclohydrolase, encoded by ADE3 [YGR204W].

Genes: MET13, MET12, ADE3